Methane metabolism in Mycoplasma pulmonis (strain UAB CTIP)
Subsystem of Path2Models BMID000000140323, a genome-scale metabolic model of Mycoplasma pulmonis (strain UAB CTIP). It holds 13 reactions and 15 genes.
The model assigns no subsystems; reactions are grouped by the KEGG pathway of their KEGG reaction, so a group may be only a fragment of its pathway. Arrows are two-way because the pipeline did not curate directions.

reaction | equation | compartment | EC | gene rule | PMID
MNXR2184_i: D-fructose-1,6-bisphosphate D-glyceraldehyde-3-phosphate-lyase (glycerone-phosphate-forming) | D-fructofuranose 1,6-bisphosphate(4-) <-> D-glyceraldehyde 3-phosphate + glycerone phosphate | intracellular | 4.1.2.13 | MYPU_1100 or MYPU_3600 | -
MNXR4195_i: 2-Phospho-D-glycerate 2,3-phosphomutase | 3-phospho-D-glycerate <-> 2-phospho-D-glycerate | intracellular | 5.4.2.1, 5.4.2.4 | MYPU_4590 | -
MNXR1898_i: 2-phospho-D-glycerate hydro-lyase (phosphoenolpyruvate-forming) | H2O + phosphoenolpyruvate <-> 2-phospho-D-glycerate | intracellular | 4.2.1.11 | MYPU_5180 | -
MNXR39694_i: ATP:D-fructose-6-phosphate 1-phosphotransferase | H(+) + D-fructofuranose 1,6-bisphosphate(4-) + ADP <-> ATP + beta-D-fructofuranose 6-phosphate(2-) | intracellular | 2.7.1.11 | MYPU_6010 | -
MNXR39683_i: D-Fructose-1,6-bisphosphate 1-phosphohydrolase | H2O + D-fructofuranose 1,6-bisphosphate(4-) <-> beta-D-fructofuranose 6-phosphate(2-) + phosphate | intracellular | 3.1.3.11 | MYPU_6010 | -
MNXR4502_i: acetyl-CoA:phosphate acetyltransferase | CoA + acetyl phosphate(2-) <-> acetyl-CoA(4-) + phosphate | intracellular | 2.3.1.8 | MYPU_2370 | -
MNXR56605_i: pyruvate:ferredoxin 2-oxidoreductase (CoA-acetylating) | H(+) + CO(2) + reduced ferredoxin + acetyl-CoA(4-) <-> CoA + oxidized ferredoxin + pyruvate | intracellular | 1.2.7.-, 1.2.7.1 | MYPU_0210 or MYPU_7610 or MYPU_7620 or MYPU_7630 or MYPU_7640 | -
MNXR4414_i: ATP:pyruvate,water phosphotransferase | H2O + pyruvate + ATP <-> 2 H(+) + AMP + phosphoenolpyruvate + phosphate | intracellular | 2.7.9.2 | MYPU_2400 | -
MNXR390_i: ATP:acetate phosphotransferase | acetyl phosphate(2-) + ADP <-> acetate + ATP | intracellular | 2.7.2.1, 2.7.2.15 | MYPU_2380 | -
MNXR59371_i: trimethylamine:electron-transferring flavoprotein oxidoreductase(demethylating) | H2O + Electron-transferring flavoprotein + trimethylamine <-> a reduced electron-transfer flavoprotein + formaldehyde + dimethylaminium | intracellular | 1.5.8.2 | MYPU_7720 | -
MNXR2619_i: 5,10-Methylenetetrahydrofolate:glycine hydroxymethyltransferase | (6R)-5,10-methylenetetrahydrofolate + H2O + glycine <-> L-serine + (6S)-5,6,7,8-tetrahydrofolate | intracellular | 2.1.2.1 | MYPU_3390 | -
MNXR18595_i: 5,10-methylenetetrahydromethanopterin:glycine hydroxymethyltransferase | H2O + glycine + 5,10-methylenetetrahydromethanopterin(3-) <-> L-serine + 5,6,7,8-tetrahydromethanopterin(3-) | intracellular | 2.1.2.-, 2.1.2.1 | MYPU_3390 | -
MNXR5465_i: L-Serine:glyoxylate aminotransferase | L-serine + glyoxylate <-> glycine + 3-hydroxypyruvate | intracellular | 2.6.1.45 | MYPU_3390 | -